# Arginine biosynthesis - Patiriisocius sp. Uisw_017
KEGG pathway pati00220
Organism: Patiriisocius sp. Uisw_017 (Prokaryotes > Bacteria > Bacteroidota > Patiriisocius)
Projected from a reference pathway through KEGG orthologs, so not all of it need apply to this organism.
Only part of this genome's gene assignments is listed here.
Class: Metabolism > Amino acid metabolism

## Reactions
  L-Glutamine => Carbamoyl phosphate. 2 ATP + L-Glutamine + HCO3- + H2O <=> 2 ADP + Orthophosphate + L-Glutamate + Carbamoyl phosphate (R00575, EC 6.3.5.5). Catalysed by carbamoyl-phosphate synthase large subunit: carB (ABXT67_15755).
  L-Glutamine => Ammonia. L-Glutamine + H2O <=> L-Glutamate + Ammonia (R00256, EC 6.3.5.5). Catalysed by carbamoyl-phosphate synthase large subunit: carB.
